# Metabolic pathways - Eggerthella guodeyinii (part 5 of 5)
KEGG pathway egd01100
Organism: Eggerthella guodeyinii (Prokaryotes > Bacteria > Actinomycetota > Eggerthella)
The steps and any description are KEGG's general ones. This genome's genes are matched to them by orthology.

[Further reactions]
* Undecaprenyl-diphospho-N-acetylmuramoyl-L-alanyl-D-glutamyl-meso-2,6-diaminopimeloyl-D-alanyl-D-alanine <=> Undecaprenyl-diphospho-N-acetylmuramoyl-(N-acetylglucosamine)-L-alanyl-D-glutamyl-meso-2,6-diaminopimeloyl-D-alanyl-D-alanine. Undecaprenyl-diphospho-N-acetylmuramoyl-L-alanyl-D-glutamyl-meso-2,6-diaminopimeloyl-D-alanyl-D-alanine + UDP-N-acetyl-alpha-D-glucosamine <=> Undecaprenyl-diphospho-N-acetylmuramoyl-(N-acetylglucosamine)-L-alanyl-D-glutamyl-meso-2,6-diaminopimeloyl-D-alanyl-D-alanine + UDP (R05032, EC 2.4.1.227). Catalysed by UDP-N-acetylglucosamine--N-acetylmuramyl-(pentapeptide) pyrophosphoryl-undecaprenol N-acetylglucosamine transferase: murG (GS424_011865).
* UDP-glucose <=> alpha,alpha'-Trehalose 6-phosphate. UDP-glucose + alpha-D-Glucose 6-phosphate <=> UDP + alpha,alpha'-Trehalose 6-phosphate (R02737, EC 2.4.1.15). Catalysed by trehalose 6-phosphate synthase/phosphatase: GS424_011225.
* alpha,alpha'-Trehalose 6-phosphate <=> alpha,alpha-Trehalose. alpha,alpha'-Trehalose 6-phosphate + H2O <=> alpha,alpha-Trehalose + Orthophosphate (R02778, EC 3.1.3.12). Catalysed by trehalose 6-phosphate synthase/phosphatase: GS424_011225.
* D-Glucuronolactone <=> D-Glucarate. D-Glucuronolactone + NAD+ + 2 H2O <=> D-Glucarate + NADH + H+ (R02957, EC 1.2.1.3). Catalysed by aldehyde dehydrogenase (NAD+): GS424_010415, GS424_014250, GS424_015140.
* L-Xylulose 1-phosphate <=> Glycolaldehyde. L-Xylulose 1-phosphate <=> Glycerone phosphate + Glycolaldehyde (R01785, EC 4.1.2.19). Catalysed by rhamnulose-1-phosphate aldolase: rhaD (GS424_005705).
* Indole-3-acetaldehyde <=> Indole-3-acetate. Indole-3-acetaldehyde + NAD+ + H2O <=> Indole-3-acetate + NADH + H+ (R02678, EC 1.2.1.3). Catalysed by aldehyde dehydrogenase (NAD+): GS424_010415, GS424_014250, GS424_015140.
* (Indol-3-yl)acetamide <=> Indole-3-acetate. (Indol-3-yl)acetamide + H2O <=> Indole-3-acetate + Ammonia (R03096, EC 3.5.1.4). Catalysed by amidase: GS424_016875, GS424_017175.
* Phenylacetyl-CoA <=> Phenylacetic acid. Phenylacetyl-CoA + H2O <=> Phenylacetic acid + CoA (R09840, EC 3.1.2.-). Catalysed by acyl-CoA thioesterase: GS424_006880.
* 3-Hydroxyanthranilate <=> Cinnavalininate. 2 3-Hydroxyanthranilate + 4 Oxygen <=> Cinnavalininate + 2 Superoxide + 2 Hydrogen peroxide + 2 H+ (R02670, EC 1.11.1.6). Catalysed by catalase: GS424_000700.
* Nicotinate D-ribonucleotide <=> Nicotinate. Nicotinate D-ribonucleotide + Diphosphate + ADP + Orthophosphate <=> Nicotinate + 5-Phospho-alpha-D-ribose 1-diphosphate + ATP + H2O + H+ (R01724, EC 6.3.4.21). Catalysed by nicotinate phosphoribosyltransferase: GS424_005870.
* Nicotinate D-ribonucleotide <=> Nicotinate D-ribonucleoside. Nicotinate D-ribonucleotide + H2O <=> Nicotinate D-ribonucleoside + Orthophosphate (R03346, EC 3.1.3.5). Catalysed by 5'-nucleotidase / UDP-sugar diphosphatase: GS424_001100.
* Nicotinate D-ribonucleoside <=> Nicotinate. Nicotinate D-ribonucleoside + Orthophosphate <=> Nicotinate + alpha-D-Ribose 1-phosphate + H+ (R02295, EC 2.4.2.1). Catalysed by purine-nucleoside phosphorylase: GS424_010695.
* NAD+ <=> NADP+. ATP + NAD+ <=> ADP + NADP+ (R00104, EC 2.7.1.23). Catalysed by NAD+ kinase: GS424_012010.
* NAD+ <=> Nicotinamide. NAD+ + Histone N6-acetyl-L-lysine + H2O <=> Nicotinamide + Histone-L-lysine + O-Acetyl-ADP-ribose + H+ (R10633, EC 2.3.1.286). Catalysed by NAD-dependent protein deacetylase/lipoamidase: GS424_002205.
* NAD+ <=> Nicotinamide. NAD+ + Protein N6-acetyl-L-lysine + H2O <=> Nicotinamide + Protein lysine + O-Acetyl-ADP-ribose + H+ (R10634, EC 2.3.1.286). Catalysed by NAD-dependent protein deacetylase/lipoamidase: GS424_002205.
* dGDP <=> dGTP. dGTP + Pyruvate <=> dGDP + Phosphoenolpyruvate (R01858, EC 2.7.1.40). Catalysed by pyruvate kinase: pyk.
* dGDP <=> dGMP. ATP + dGMP <=> ADP + dGDP (R02090, EC 2.7.4.8). Catalysed by guanylate kinase: gmk.
* dCDP <=> dCMP. ATP + dCMP <=> ADP + dCDP (R01665, EC 2.7.4.25). Catalysed by CMP/dCMP kinase: GS424_007100.
* L-Alanine <=> D-Alanine (R00401, EC 5.1.1.1). Catalysed by alanine racemase: alr (GS424_015875).
* Formylmethanofuran <=> Formate. Formylmethanofuran + H2O <=> Formate + Methanofuran (R08060, EC 1.2.7.12). Catalysed by formylmethanofuran dehydrogenase subunit E: GS424_005030.
* Formate <=> CO2. Formate + NAD+ <=> H+ + CO2 + NADH (R00519, EC 1.17.1.9). Catalysed by formate dehydrogenase major subunit: GS424_009370; formate dehydrogenase iron-sulfur subunit: GS424_009365; formate dehydrogenase subunit gamma: GS424_009360.
* L-Citrulline <=> L-Arginine. L-Arginine + H2O <=> L-Citrulline + Ammonia (R00552, EC 3.5.3.6). Catalysed by arginine deiminase: arcA (GS424_000835), GS424_001730, GS424_001740, arcA (GS424_011060).
* 4-Guanidinobutanamide <=> 4-Guanidinobutanoate. 4-Guanidinobutanamide + H2O <=> 4-Guanidinobutanoate + Ammonia (R03180, EC 3.5.1.4). Catalysed by amidase: GS424_016875, GS424_017175.
* 4-Guanidinobutanoate <=> 4-Aminobutanoate. L-Arginine + 4-Aminobutanoate <=> L-Ornithine + 4-Guanidinobutanoate (R01989, EC 2.1.4.1). Catalysed by glycine amidinotransferase: GS424_000785, GS424_005950.
* Indole <=> L-Tryptophan. L-Serine + Indole <=> L-Tryptophan + H2O (R00674, EC 4.2.1.20). Catalysed by tryptophan synthase beta chain: GS424_006365.
* Pyridoxamine phosphate <=> Pyridoxamine. ATP + Pyridoxamine <=> ADP + Pyridoxamine phosphate (R02493, EC 2.7.1.35). Catalysed by pyridoxine kinase: GS424_017160.
* O-Phospho-L-serine <=> L-Cysteine. O-Phospho-L-serine + Hydrogen sulfide <=> L-Cysteine + Orthophosphate (R07274, EC 2.5.1.47). Catalysed by cysteine synthase: cysK.
* dTTP <=> dTMP. dTTP + H2O <=> dTMP + Diphosphate (R11323, EC 3.6.1.-). Catalysed by nucleoside triphosphate pyrophosphatase: maf.
* Thymidine <=> dTMP. dTMP + H2O <=> Thymidine + Orthophosphate (R01569, EC 3.1.3.5). Catalysed by 5'-nucleotidase / UDP-sugar diphosphatase: GS424_001100.
* Biotin <=> Biotinyl-5'-AMP. ATP + Biotin <=> Diphosphate + Biotinyl-5'-AMP (R01074, EC 6.3.4.15). Catalysed by BirA family transcriptional regulator, biotin operon repressor / biotin---[acetyl-CoA-carboxylase] ligase: GS424_015215, GS424_016675.
* Biotinyl-5'-AMP <=> Holo-[carboxylase]. Biotinyl-5'-AMP + Apo-[carboxylase] <=> AMP + Holo-[carboxylase] (R05145, EC 6.3.4.15). Catalysed by BirA family transcriptional regulator, biotin operon repressor / biotin---[acetyl-CoA-carboxylase] ligase: GS424_015215, GS424_016675.
* HCO3- <=> CO2. HCO3- + H+ <=> CO2 + H2O (R10092, EC 4.2.1.1). Catalysed by carbonic anhydrase: GS424_002320, GS424_009420.
* S-Adenosyl-L-homocysteine <=> S-Inosyl-L-homocysteine. S-Adenosyl-L-homocysteine + H2O <=> S-Inosyl-L-homocysteine + Ammonia (R00193, EC 3.5.4.28). Catalysed by 5-methylthioadenosine/S-adenosylhomocysteine deaminase: GS424_004395.
* N-Acylsphingosine <=> Glucosylceramide. Glucosylceramide + H2O <=> D-Glucose + N-Acylsphingosine (R01498, EC 3.2.1.45). Catalysed by glucosylceramidase: GS424_001250.
* 5-Oxoproline <=> L-Glutamate. ATP + 5-Oxoproline + 2 H2O <=> ADP + Orthophosphate + L-Glutamate (R00251, EC 3.5.2.9). Catalysed by 5-oxoprolinase (ATP-hydrolysing) subunit A: GS424_000935.
* Acrylic acid <=> Propanoate (R13556, EC 1.3.-.-). Catalysed by acrylate reductase flavoprotein subunit: GS424_016900.
* Propanoate <=> Propanoyl-CoA. ATP + Propanoate + CoA <=> AMP + Diphosphate + Propanoyl-CoA (R00925, EC 6.2.1.1). Catalysed by acetyl-CoA synthetase: GS424_009705, GS424_009740.
* Propanoate <=> Propanoyl phosphate. ATP + Propanoate <=> ADP + Propanoyl phosphate (R01353, EC 2.7.2.1). Catalysed by acetate kinase: GS424_009860.
* D-Tagatose 6-phosphate <=> D-Tagatose 1,6-bisphosphate. D-Tagatose 6-phosphate + ATP <=> D-Tagatose 1,6-bisphosphate + ADP (R03236, EC 2.7.1.11). Catalysed by ATP-dependent phosphofructokinase / diphosphate-dependent phosphofructokinase: GS424_015595.
* Glycerone <=> Glycerone phosphate. Phosphoenolpyruvate + Glycerone <=> Pyruvate + Glycerone phosphate (R01012, EC 2.7.1.121). Catalysed by phosphoenolpyruvate---glycerone phosphotransferase subunit DhaK: GS424_006385; phosphoenolpyruvate---glycerone phosphotransferase subunit DhaL: GS424_006380.
* Agmatine <=> N-Carbamoylputrescine. Agmatine + H2O <=> N-Carbamoylputrescine + Ammonia (R01416, EC 3.5.3.12). Catalysed by agmatine deiminase: GS424_001445, aguA (GS424_004670), GS424_009285, aguA (GS424_013650), aguA (GS424_013715), GS424_016210, GS424_016465.
* 4-Aminobutyraldehyde <=> 4-Aminobutanoate. 4-Aminobutyraldehyde + NADP+ + H2O <=> 4-Aminobutanoate + NADPH + H+ (R01986, EC 1.2.1.3). Catalysed by aldehyde dehydrogenase (NAD+): GS424_010415, GS424_014250, GS424_015140.
* 4-Aminobutyraldehyde <=> 4-Aminobutanoate. 4-Aminobutyraldehyde + NAD+ + H2O <=> 4-Aminobutanoate + NADH + H+ (R02549, EC 1.2.1.3). Catalysed by aldehyde dehydrogenase (NAD+): GS424_010415, GS424_014250, GS424_015140.
* 3,4-Dihydroxymandelaldehyde <=> 3,4-Dihydroxyphenylethyleneglycol. 3,4-Dihydroxyphenylethyleneglycol + NAD+ <=> 3,4-Dihydroxymandelaldehyde + NADH + H+ (R04880, EC 1.1.1.1). Catalysed by alcohol dehydrogenase: GS424_014245.
* Creatinine <=> Creatine. Creatinine + H2O <=> Creatine (R01884, EC 3.5.2.10). Catalysed by creatinine amidohydrolase: GS424_005935.
* 3'-Phosphoadenylyl sulfate <=> Adenylyl sulfate. 3'-Phosphoadenylyl sulfate + H2O <=> Adenylyl sulfate + Orthophosphate (R00508, EC 3.1.3.7). Catalysed by bifunctional oligoribonuclease and PAP phosphatase NrnA: GS424_010245.
* UDP-L-arabinose <=> UDP-L-arabinofuranose (R09009, EC 5.4.99.9). Catalysed by UDP-galactopyranose mutase: glf.
* sn-Glycerol 3-phosphate <=> Glycerone phosphate. sn-Glycerol 3-phosphate + NAD+ <=> Glycerone phosphate + NADH + H+ (R00842, EC 1.1.1.94). Catalysed by glycerol-3-phosphate dehydrogenase (NAD(P)+): GS424_007140.
* sn-Glycerol 3-phosphate <=> Glycerone phosphate. sn-Glycerol 3-phosphate + NADP+ <=> Glycerone phosphate + NADPH + H+ (R00844, EC 1.1.1.94). Catalysed by glycerol-3-phosphate dehydrogenase (NAD(P)+): GS424_007140.
* sn-Glycerol 3-phosphate <=> Glycerol. ATP + Glycerol <=> ADP + sn-Glycerol 3-phosphate (R00847, EC 2.7.1.30). Catalysed by glycerol kinase: glpK (GS424_005070).
* sn-Glycerol 3-phosphate <=> 1-Acyl-sn-glycerol 3-phosphate. Acyl phosphate + sn-Glycerol 3-phosphate <=> 1-Acyl-sn-glycerol 3-phosphate + Orthophosphate (R12241, EC 2.3.1.275). Catalysed by acyl phosphate:glycerol-3-phosphate acyltransferase: plsY (GS424_007135).
* 1,2-Diacyl-sn-glycerol <=> Phosphatidate. ATP + 1,2-Diacyl-sn-glycerol <=> ADP + Phosphatidate (R02240, EC 2.7.1.107). Catalysed by diacylglycerol kinase (ATP): GS424_008330.
* 1,2-Diacyl-sn-glycerol <=> 3-D-Glucosyl-1,2-diacylglycerol. UDP-glucose + 1,2-Diacyl-sn-glycerol <=> UDP + 3-D-Glucosyl-1,2-diacylglycerol (R02689, EC 2.4.1.315). Catalysed by processive 1,2-diacylglycerol beta-glucosyltransferase: GS424_006505.
* 3-D-Glucosyl-1,2-diacylglycerol <=> Diglucosyldiacylglycerol. 3-D-Glucosyl-1,2-diacylglycerol + UDP-glucose <=> Diglucosyldiacylglycerol + UDP (R04377, EC 2.4.1.315). Catalysed by processive 1,2-diacylglycerol beta-glucosyltransferase: GS424_006505.
* N-Acetyl-D-glucosamine 6-phosphate <=> D-Glucosamine 6-phosphate. N-Acetyl-D-glucosamine 6-phosphate + H2O <=> D-Glucosamine 6-phosphate + Acetate (R02059, EC 3.5.1.25). Catalysed by N-acetylglucosamine-6-phosphate deacetylase: nagA (GS424_012295).
* CDP-diacylglycerol <=> Phosphatidylglycerophosphate. CDP-diacylglycerol + sn-Glycerol 3-phosphate <=> CMP + Phosphatidylglycerophosphate (R01801, EC 2.7.8.5). Catalysed by CDP-diacylglycerol---glycerol-3-phosphate 3-phosphatidyltransferase: GS424_013500.
* Phosphatidylglycerophosphate <=> Phosphatidylglycerol. Phosphatidylglycerophosphate + H2O <=> Phosphatidylglycerol + Orthophosphate (R02029, EC 3.1.3.27). Catalysed by phosphatidylglycerophosphatase: GS424_014710.
* CDP-diacylglycerol + Phosphatidylglycerol <=> Cardiolipin. Phosphatidylglycerol + CDP-diacylglycerol <=> Cardiolipin + CMP (R02030, EC 2.7.8.41). Catalysed by cardiolipin synthase (CMP-forming): GS424_008800.
* D-Glucose 6-phosphate <=> D-Fructose 6-phosphate (R00771, EC 5.3.1.9). Catalysed by glucose-6-phosphate isomerase: GS424_000750.
* Glutathione disulfide <=> Glutathione. Hydrogen peroxide + 2 Glutathione <=> Glutathione disulfide + 2 H2O (R00274, EC 1.11.1.9). Catalysed by glutathione peroxidase: GS424_015180.
* Tetrathionate <=> Thiosulfate. Tetrathionate + 2 e- <=> 2 Thiosulfate (R10150). Catalysed by tetrathionate reductase subunit A: GS424_003340, GS424_008030, GS424_008080.
* Peptide <=> L-Proline. Peptide + H2O <=> L-Proline + Peptide (R00135, EC 3.4.11.5). Catalysed by proline iminopeptidase: GS424_005360.
* Trithionate <=> HSO3-. Trithionate + HO- + NAD+ + 2 H2O <=> 3 HSO3- + NADH + H+ (R00295, EC 1.8.1.22). Catalysed by dissimilatory sulfite reductase alpha subunit: dsrA; dissimilatory sulfite reductase beta subunit: dsrB.
* L-Asparagine <=> L-Aspartate. L-Asparagine + H2O <=> L-Aspartate + Ammonia (R00485, EC 3.5.1.1). Catalysed by L-asparaginase: GS424_012670.
* L-Asparagine <=> L-Aspartate. ATP + L-Aspartate + L-Glutamine + H2O <=> AMP + Diphosphate + L-Asparagine + L-Glutamate (R00578, EC 6.3.5.4). Catalysed by asparagine synthase (glutamine-hydrolysing): asnB (GS424_005210), asnB (GS424_012030).
* ITP <=> IMP. ITP + H2O <=> IMP + Diphosphate (R00720, EC 3.6.1.66). Catalysed by XTP/dITP diphosphohydrolase: rdgB.
* ITP <=> IDP. ATP + IDP <=> ADP + ITP (R00722, EC 2.7.4.6). Catalysed by nucleoside-diphosphate kinase: ndk.
* Ethanol <=> Acetaldehyde. Ethanol + NAD+ <=> Acetaldehyde + NADH + H+ (R00754, EC 1.1.1.1). Catalysed by alcohol dehydrogenase: GS424_014245.
* ADP-ribose <=> D-Ribose 5-phosphate. ADP-ribose + H2O <=> AMP + D-Ribose 5-phosphate (R01054, EC 3.6.1.13, 3.6.1.-). Catalysed by ADP-ribose diphosphatase: GS424_002200.
* Histamine <=> L-Histidine. L-Histidine <=> Histamine + CO2 (R01167, EC 4.1.1.22). Catalysed by histidine decarboxylase: GS424_014430.
* O-Acetyl-L-homoserine <=> L-Homocysteine. O-Acetyl-L-homoserine + Hydrogen sulfide <=> L-Homocysteine + Acetate (R01287, EC 2.5.1.49). Catalysed by O-acetylhomoserine (thiol)-lyase: GS424_001750.
* Cob(I)alamin <=> Cobamide coenzyme. ATP + Cob(I)alamin <=> Triphosphate + Cobamide coenzyme (R01492, EC 2.5.1.17). Catalysed by cob(I)alamin adenosyltransferase: GS424_004975.
* Deoxycytidine <=> dCMP. dCMP + H2O <=> Deoxycytidine + Orthophosphate (R01664, EC 3.1.3.5). Catalysed by 5'-nucleotidase / UDP-sugar diphosphatase: GS424_001100.
* (R)-S-Lactoylglutathione <=> (R)-Lactate. (R)-S-Lactoylglutathione + H2O <=> Glutathione + (R)-Lactate (R01736, EC 3.1.2.6). Catalysed by hydroxyacylglutathione hydrolase: GS424_015430.
* O-Acetyl-L-homoserine <=> L-Homoserine. Acetyl-CoA + L-Homoserine <=> CoA + O-Acetyl-L-homoserine (R01776, EC 2.3.1.31). Catalysed by homoserine O-succinyltransferase/O-acetyltransferase: metA.
* O-Acetyl-L-homoserine <=> L-Homocysteine. O-Acetyl-L-homoserine + Thiosulfate + Thioredoxin + H+ <=> L-Homocysteine + Sulfite + Thioredoxin disulfide + Acetate (R02026). Catalysed by O-acetylhomoserine (thiol)-lyase: GS424_001750.
* Imidazole-4-acetaldehyde <=> Imidazole-4-acetate. Imidazole-4-acetaldehyde + NAD+ + H2O <=> Imidazole-4-acetate + NADH + H+ (R04065, EC 1.2.1.3). Catalysed by aldehyde dehydrogenase (NAD+): GS424_010415, GS424_014250, GS424_015140.
* Nicotinamide-beta-riboside <=> Nicotinamide. Nicotinamide-beta-riboside + Orthophosphate <=> Nicotinamide + alpha-D-Ribose 1-phosphate (R02294, EC 2.4.2.1). Catalysed by purine-nucleoside phosphorylase: GS424_010695.
* Nicotinamide-beta-riboside <=> Nicotinamide D-ribonucleotide. Nicotinamide D-ribonucleotide + H2O <=> Nicotinamide-beta-riboside + Orthophosphate (R02323, EC 3.1.3.5). Catalysed by 5'-nucleotidase / UDP-sugar diphosphatase: GS424_001100.
* Nicotinamide D-ribonucleotide <=> NAD+. ATP + Nicotinamide D-ribonucleotide <=> Diphosphate + NAD+ (R00137, EC 2.7.7.18). Catalysed by nicotinate-nucleotide adenylyltransferase: GS424_011425.
* L-Rhamnulose 1-phosphate <=> Glycerone phosphate. L-Rhamnulose 1-phosphate <=> Glycerone phosphate + (S)-Lactaldehyde (R02263, EC 4.1.2.19). Catalysed by rhamnulose-1-phosphate aldolase: rhaD.
* Deoxyuridine <=> dUMP. dUMP + H2O <=> Deoxyuridine + Orthophosphate (R02102, EC 3.1.3.5). Catalysed by 5'-nucleotidase / UDP-sugar diphosphatase: GS424_001100.
* Deoxyuridine <=> Uracil. Deoxyuridine + Orthophosphate <=> Uracil + 2-Deoxy-D-ribose 1-phosphate (R02484, EC 2.4.2.1). Catalysed by purine-nucleoside phosphorylase: GS424_010695.
* (R)-S-Lactoylglutathione <=> Methylglyoxal. (R)-S-Lactoylglutathione <=> Glutathione + Methylglyoxal (R02530, EC 4.4.1.5). Catalysed by lactoylglutathione lyase: GS424_004520.
* beta-D-Fructose 6-phosphate <=> alpha-D-Glucose 6-phosphate. alpha-D-Glucose 6-phosphate <=> beta-D-Fructose 6-phosphate (R02740, EC 5.3.1.9). Catalysed by glucose-6-phosphate isomerase: GS424_000750.
* 3-Oxoacyl-[acyl-carrier protein] <=> (3R)-3-Hydroxyacyl-[acyl-carrier protein]. (3R)-3-Hydroxyacyl-[acyl-carrier protein] + NADP+ <=> 3-Oxoacyl-[acyl-carrier protein] + NADPH + H+ (R02767, EC 1.1.1.100). Catalysed by 3-oxoacyl-[acyl-carrier protein] reductase: fabG.
* (3R)-3-Hydroxyacyl-[acyl-carrier protein] <=> trans-2,3-Dehydroacyl-[acyl-carrier protein]. (3R)-3-Hydroxyacyl-[acyl-carrier protein] <=> trans-2,3-Dehydroacyl-[acyl-carrier protein] + H2O (R10208, EC 4.2.1.59). Catalysed by 3-hydroxyacyl-[acyl-carrier-protein] dehydratase: fabZ.
* UDP-N-acetylmuramoyl-L-alanine <=> UDP-N-acetylmuramoyl-L-alanyl-D-glutamate. ATP + UDP-N-acetylmuramoyl-L-alanine + D-Glutamate <=> ADP + Orthophosphate + UDP-N-acetylmuramoyl-L-alanyl-D-glutamate (R02783, EC 6.3.2.9). Catalysed by UDP-N-acetylmuramoylalanine--D-glutamate ligase: murD (GS424_011875).
* UDP-N-acetylmuramoyl-L-alanyl-gamma-D-glutamyl-L-lysine <=> UDPMurNAc(oyl-L-Ala-D-gamma-Glu-L-Lys-D-Ala-D-Ala). ATP + UDP-N-acetylmuramoyl-L-alanyl-gamma-D-glutamyl-L-lysine + D-Alanyl-D-alanine <=> ADP + Orthophosphate + UDPMurNAc(oyl-L-Ala-D-gamma-Glu-L-Lys-D-Ala-D-Ala) (R04573, EC 6.3.2.10). Catalysed by UDP-N-acetylmuramoyl-tripeptide--D-alanyl-D-alanine ligase: murF.
* UDPMurNAc(oyl-L-Ala-D-gamma-Glu-L-Lys-D-Ala-D-Ala) <=> MurAc(oyl-L-Ala-D-gamma-Glu-L-Lys-D-Ala-D-Ala)-diphospho-undecaprenol. UDPMurNAc(oyl-L-Ala-D-gamma-Glu-L-Lys-D-Ala-D-Ala) + di-trans,poly-cis-Undecaprenyl phosphate <=> UMP + MurAc(oyl-L-Ala-D-gamma-Glu-L-Lys-D-Ala-D-Ala)-diphospho-undecaprenol (R05629, EC 2.7.8.13). Catalysed by phospho-N-acetylmuramoyl-pentapeptide-transferase: GS424_011880.
* MurAc(oyl-L-Ala-D-gamma-Glu-L-Lys-D-Ala-D-Ala)-diphospho-undecaprenol <=> Undecaprenyl-diphospho-N-acetylmuramoyl-(N-acetylglucosamine)-L-alanyl-gamma-D-glutamyl-L-lysyl-D-alanyl-D-alanine. MurAc(oyl-L-Ala-D-gamma-Glu-L-Lys-D-Ala-D-Ala)-diphospho-undecaprenol + UDP-N-acetyl-alpha-D-glucosamine <=> Undecaprenyl-diphospho-N-acetylmuramoyl-(N-acetylglucosamine)-L-alanyl-gamma-D-glutamyl-L-lysyl-D-alanyl-D-alanine + UDP (R05662, EC 2.4.1.227). Catalysed by UDP-N-acetylglucosamine--N-acetylmuramyl-(pentapeptide) pyrophosphoryl-undecaprenol N-acetylglucosamine transferase: murG.
* Undecaprenyl-diphospho-N-acetylmuramoyl-(N-acetylglucosamine)-L-alanyl-gamma-D-glutamyl-L-lysyl-D-alanyl-D-alanine <=> Undecaprenyl-diphospho-N-acetylmuramoyl-(N-acetylglucosamine)-L-alanyl-D-isoglutaminyl-L-lysyl-D-alanyl-D-alanine. ATP + Undecaprenyl-diphospho-N-acetylmuramoyl-(N-acetylglucosamine)-L-alanyl-gamma-D-glutamyl-L-lysyl-D-alanyl-D-alanine + Ammonia <=> ADP + Orthophosphate + Undecaprenyl-diphospho-N-acetylmuramoyl-(N-acetylglucosamine)-L-alanyl-D-isoglutaminyl-L-lysyl-D-alanyl-D-alanine (R05030, EC 6.3.5.13). Catalysed by lipid II isoglutaminyl synthase (glutamine-hydrolysing): GS424_017270.
* XTP <=> Xanthosine 5'-phosphate. XTP + H2O <=> Xanthosine 5'-phosphate + Diphosphate (R02720, EC 3.6.1.66). Catalysed by XTP/dITP diphosphohydrolase: rdgB.
* Pantetheine <=> Pantetheine 4'-phosphate. ATP + Pantetheine <=> ADP + Pantetheine 4'-phosphate (R02971, EC 2.7.1.33). Catalysed by type III pantothenate kinase: GS424_009835, GS424_016520.
* 3-Mercaptolactate <=> Mercaptopyruvate. 3-Mercaptolactate + NAD+ <=> Mercaptopyruvate + NADH + H+ (R03104, EC 1.1.1.27). Catalysed by L-lactate dehydrogenase: GS424_012755.
* UDP-N-acetylmuramoyl-L-alanine <=> UDP-N-acetylmuramate. ATP + UDP-N-acetylmuramate + L-Alanine <=> ADP + Orthophosphate + UDP-N-acetylmuramoyl-L-alanine (R03193, EC 6.3.2.8). Catalysed by UDP-N-acetylmuramate--alanine ligase: murC (GS424_011860).
* 4-Trimethylammoniobutanal <=> 4-Trimethylammoniobutanoate. 4-Trimethylammoniobutanal + NAD+ + H2O <=> 4-Trimethylammoniobutanoate + NADH + H+ (R03283, EC 1.2.1.3). Catalysed by aldehyde dehydrogenase (NAD+): GS424_010415, GS424_014250, GS424_015140.
* 2-Carboxy-2,5-dihydro-5-oxofuran-2-acetate <=> 2-Oxo-2,3-dihydrofuran-5-acetate. 2-Carboxy-2,5-dihydro-5-oxofuran-2-acetate <=> 2-Oxo-2,3-dihydrofuran-5-acetate + CO2 (R03470, EC 4.1.1.44). Catalysed by 4-carboxymuconolactone decarboxylase: GS424_000920.
* Carbamate <=> Carbamoyl phosphate. ATP + Carbamate <=> ADP + Carbamoyl phosphate (R01395, EC 2.7.2.2, 6.3.5.5). Catalysed by carbamate kinase: arcC; carbamoyl-phosphate synthase large subunit: carB; carbamoyl-phosphate synthase small subunit: carA.
* D-Allose 6-phosphate <=> D-Allulose 6-phosphate (R09030, EC 5.3.1.6). Catalysed by ribose 5-phosphate isomerase B: rpiB.
* L-Selenocysteine <=> L-Alanine + Hydrogen selenide. L-Selenocysteine + Reduced acceptor <=> Hydrogen selenide + L-Alanine + Acceptor (R03599, EC 4.4.1.16). Catalysed by cysteine desulfurase / selenocysteine lyase: GS424_007510, sufS (GS424_012865).
* Hydrogen selenide <=> Selenophosphoric acid. ATP + Hydrogen selenide + H2O <=> AMP + Selenophosphoric acid + Orthophosphate (R03595, EC 2.7.9.3). Catalysed by selenide, water dikinase: selD (GS424_009375).
* Selenophosphoric acid <=> L-Selenocysteinyl-tRNA(Sec). L-Seryl-tRNA(Sec) + Selenophosphoric acid <=> L-Selenocysteinyl-tRNA(Sec) + Orthophosphate (R08219, EC 2.9.1.1). Catalysed by L-seryl-tRNA(Ser) seleniumtransferase: GS424_009510.
* Phylloquinone <=> Phylloquinol. Phylloquinone + NADH + H+ <=> Phylloquinol + NAD+ (R03816, EC 1.6.5.2). Catalysed by NAD(P)H dehydrogenase (quinone): GS424_001870.
* Glutaminyl-tRNA <=> L-Glutamyl-tRNA(Gln). Glutaminyl-tRNA + L-Glutamate + Orthophosphate + ADP <=> L-Glutamyl-tRNA(Gln) + L-Glutamine + ATP + H2O (R03905, EC 6.3.5.7). Catalysed by aspartyl-tRNA(Asn)/glutamyl-tRNA(Gln) amidotransferase subunit B: gatB (GS424_005450); aspartyl-tRNA(Asn)/glutamyl-tRNA(Gln) amidotransferase subunit C: gatC (GS424_005440).
* 2-Aminoethylphosphonate <=> Phosphonoacetaldehyde. 2-Aminoethylphosphonate + Pyruvate <=> Phosphonoacetaldehyde + L-Alanine (R04152, EC 2.6.1.37). Catalysed by 2-aminoethylphosphonate-pyruvate transaminase: GS424_013165.
* 5-Hydroxyindoleacetaldehyde <=> 5-Hydroxyindoleacetate. 5-Hydroxyindoleacetaldehyde + NAD+ + H2O <=> 5-Hydroxyindoleacetate + H+ + NADH (R04903, EC 1.2.1.3). Catalysed by aldehyde dehydrogenase (NAD+): GS424_010415, GS424_014250, GS424_015140.
* L-Selenocystathionine <=> Selenohomocysteine. L-Selenocystathionine + H2O <=> Selenohomocysteine + Ammonia + Pyruvate (R04941, EC 4.4.1.13). Catalysed by cysteine-S-conjugate beta-lyase: GS424_008685.
* Selenohomocysteine <=> L-Selenomethionine. Selenohomocysteine + 5-Methyltetrahydropteroyltri-L-glutamate <=> L-Selenomethionine + Tetrahydropteroyltri-L-glutamate (R09365, EC 2.1.1.13). Catalysed by 5-methyltetrahydrofolate--homocysteine methyltransferase: GS424_004365.
* L-Selenomethionine <=> Selenomethionyl-tRNA(Met). ATP + L-Selenomethionine + tRNA(Met) <=> AMP + Diphosphate + Selenomethionyl-tRNA(Met) (R04773, EC 6.1.1.10). Catalysed by methionyl-tRNA synthetase: GS424_005525, metG (GS424_015045).
* trans-3-Chloroacrylic acid <=> trans-3-Chloroallyl aldehyde. trans-3-Chloroallyl aldehyde + H2O <=> trans-3-Chloroacrylic acid + 2 H+ (R05237, EC 1.2.1.3). Catalysed by aldehyde dehydrogenase (NAD+): GS424_010415, GS424_014250, GS424_015140.
* trans-3-Chloroallyl aldehyde <=> trans-3-Chloro-2-propene-1-ol. trans-3-Chloro-2-propene-1-ol + NAD+ <=> trans-3-Chloroallyl aldehyde + NADH + H+ (R05233, EC 1.1.1.1). Catalysed by alcohol dehydrogenase: GS424_014245.
* cis-3-Chloroacrylic acid <=> cis-3-Chloroallyl aldehyde. cis-3-Chloroallyl aldehyde + H2O <=> cis-3-Chloroacrylic acid + 2 H+ (R05238, EC 1.2.1.3). Catalysed by aldehyde dehydrogenase (NAD+): GS424_010415, GS424_014250, GS424_015140.
* cis-3-Chloroallyl aldehyde <=> cis-3-Chloro-2-propene-1-ol. cis-3-Chloro-2-propene-1-ol + NAD+ <=> cis-3-Chloroallyl aldehyde + NADH + H+ (R05234, EC 1.1.1.1). Catalysed by alcohol dehydrogenase: GS424_014245.
* Chloroacetic acid <=> Chloroacetaldehyde. Chloroacetaldehyde + NAD+ + H2O <=> Chloroacetic acid + NADH + H+ (R05286, EC 1.2.1.3). Catalysed by aldehyde dehydrogenase (NAD+): GS424_010415, GS424_014250, GS424_015140.
* L-Allothreonine <=> Glycine. L-Allothreonine <=> Glycine + Acetaldehyde (R06171, EC 4.1.2.48). Catalysed by threonine aldolase: GS424_016870.
* (S)-2-Aminobutanoate <=> 2-Oxobutanoate. (S)-2-Aminobutanoate + 2-Oxoglutarate <=> 2-Oxobutanoate + L-Glutamate (R10991, EC 2.6.1.42). Catalysed by branched-chain amino acid aminotransferase: GS424_002135.
* (S)-2-Aminobutanoate <=> gamma-L-Glutamyl-L-2-aminobutyrate. ATP + L-Glutamate + (S)-2-Aminobutanoate <=> ADP + Orthophosphate + gamma-L-Glutamyl-L-2-aminobutyrate (R10993, EC 6.3.2.2). Catalysed by glutamate---cysteine ligase: GS424_013335.
* Acyl-[acyl-carrier protein] <=> Acyl phosphate. Acyl-[acyl-carrier protein] + Orthophosphate <=> Acyl phosphate + Acyl-carrier protein (R12240, EC 2.3.1.274). Catalysed by phosphate acyltransferase: plsX (GS424_007270).
* Acyl-[acyl-carrier protein] + Malonyl-[acyl-carrier protein] <=> 3-Oxoacyl-[acyl-carrier protein] + CO2 + Acyl-carrier protein (R02768, EC 2.3.1.179). Catalysed by 3-oxoacyl-[acyl-carrier-protein] synthase II: fabF.

[Other genes on the map]
* atpB (GS424_005100): F0F1 ATP synthase subunit A [K02108]
* atpF (GS424_005110): F0F1 ATP synthase subunit B [K02109]
* atpE (GS424_005105): ATP synthase F0 subunit C [K02110]
* GS424_005120: F0F1 ATP synthase subunit alpha [K02111; EC 7.1.2.2, 7.2.2.1]
* atpD (GS424_005130): F0F1 ATP synthase subunit beta [K02112; EC 7.1.2.2, 7.2.2.1]
* atpH (GS424_005115): ATP synthase F1 subunit delta [K02113]
* atpC (GS424_005135): ATP synthase F1 subunit epsilon [K02114]
* atpG (GS424_005125): ATP synthase F1 subunit gamma [K02115]
* nagB (GS424_012300): glucosamine-6-phosphate deaminase [K02564; EC 3.5.99.6]
* GS424_002590: molecular chaperone TorD family protein [K03533]
* GS424_002810: molecular chaperone TorD family protein [K03533]
* GS424_007440: molecular chaperone TorD family protein [K03533]
* GS424_011895: penicillin-binding protein 2 [K03587; EC 3.4.16.4]
* GS424_003475: transglycosylase domain-containing protein [K05366; EC 2.4.99.28, 3.4.16.4]
* GS424_013290: transglycosylase domain-containing protein [K05366; EC 2.4.99.28, 3.4.16.4]
* mrdA (GS424_006625): penicillin-binding protein 2 [K05515; EC 3.4.16.4]
* GS424_008780: D-alanyl-D-alanine carboxypeptidase [K07258; EC 3.4.16.4]
* GS424_007915: hypothetical protein [K28013; EC 4.3.1.12]

[Modules complete in this genome]
* Lysine biosynthesis, DAP dehydrogenase pathway, aspartate => lysine (M00526)
* Lysine biosynthesis, DAP aminotransferase pathway, aspartate => lysine (M00527)
* Valine/isoleucine biosynthesis, pyruvate => valine / 2-oxobutanoate => isoleucine (M00019)
* Serine biosynthesis, glycerate-3P => serine (M00020)
* Cysteine biosynthesis, serine => cysteine (M00021)
* Histidine biosynthesis, PRPP => histidine (M00026)
* Ornithine biosynthesis, glutamate => ornithine (M00028)
* Adenine ribonucleotide biosynthesis, IMP => ADP,ATP (M00049)
* Guanine ribonucleotide biosynthesis, IMP => GDP,GTP (M00050)
* Pyrimidine ribonucleotide biosynthesis, UMP => UDP/UTP,CDP/CTP (M00052)
* Deoxyribonucleotide biosynthesis, ADP/GDP/CDP/UDP => dATP/dGTP/dCTP/dUTP (M00053)
* C1-unit interconversion, prokaryotes (M00140)
* Citrate cycle, first carbon oxidation, oxaloacetate => 2-oxoglutarate (M00010)
* Glycolysis, core module involving three-carbon compounds (M00002)
* PRPP biosynthesis, ribose-5P => PRPP (M00005)
* Pentose phosphate pathway, non-oxidative phase, fructose-6P => ribose-5P (M00007)
* Proline biosynthesis, glutamate => proline (M00015)
* Threonine biosynthesis, aspartate => homoserine => threonine (M00018)
* Coenzyme A biosynthesis, pantothenate => CoA (M00120)
* UDP-Gal biosynthesis, Gal => UDP-Gal (M00554)
* F-type ATPase, prokaryotes and chloroplasts (M00157)
* Phosphate acetyltransferase-acetate kinase pathway, acetyl-CoA => acetate (M00579)
* Leucine biosynthesis, 2-oxoisovalerate => 2-oxoisocaproate (M00432)
* Fatty acid biosynthesis, elongation (M00083)
* CAM (Crassulacean acid metabolism), dark (M00168)
* Pyruvate oxidation, pyruvate => acetyl-CoA (M00307)
* Arginine biosynthesis, ornithine => arginine (M00844)
* Pyrimidine deoxyribonucleotide biosynthesis, UDP => dTTP (M00938)
* UDP-L-FucNAc biosynthesis, UDP-GlcNAc => UDP-L-FucNAc (M00923)
* UDP-GlcNAc biosynthesis, prokaryotes, Fru-6P => UDP-GlcNAc (M00909)
* Pyridoxal phosphate biosynthesis, R5P + glyceraldehyde-3P + glutamine => pyridoxal-P (M00916)
* Thiamine salvage pathway, HMP/HET => TMP (M00899)
* UDP-MurNAc biosynthesis, Fru-6P => UDP-MurNAc (M00995)
* UDP-Galf biosynthesis, UDP-Glc => UDP-Galf (M01004)
